One subsystem of eciSM966 (ecModels, model), a genome-scale metabolic model of an organism that the file does not name: 381 reactions and 39 genes (part 1 of 3).

- 4-aminobenzoate [cytoplasm] + ATP [cytoplasm] + H2O [cytoplasm] -> 4-aminobenzoate [extracellular] + ADP [cytoplasm] + H+ [cytoplasm] + phosphate [cytoplasm]. active diffusion: 4-aminobenzoate [c]=>[e], no gene assigned.
- ATP [mitochondrion] + H2O [mitochondrion] + hexadec-2-enoyl-CoA [cytoplasm] -> ADP [mitochondrion] + H+ [mitochondrion] + hexadec-2-enoyl-CoA [mitochondrion] + phosphate [mitochondrion]. active diffusion: hexadec-2-enoyl-CoA [m]=>[c], encoded by PXA1.
- ATP [mitochondrion] + H2O [mitochondrion] + myristoyl-CoA [cytoplasm] -> ADP [mitochondrion] + H+ [mitochondrion] + myristoyl-CoA [mitochondrion] + phosphate [mitochondrion]. active diffusion: myristoyl-CoA [m]=>[c], encoded by PXA1.
- ATP [mitochondrion] + H2O [mitochondrion] + palmitoyl-CoA [cytoplasm] -> ADP [mitochondrion] + H+ [mitochondrion] + palmitoyl-CoA [mitochondrion] + phosphate [mitochondrion]. active diffusion: palmitoyl-CoA [m]=>[c], encoded by PXA1.
- ATP [cytoplasm] + H2O [cytoplasm] + riboflavin [extracellular] -> ADP [cytoplasm] + H+ [cytoplasm] + phosphate [cytoplasm] + riboflavin [cytoplasm]. active diffusion: riboflavin [e]=>[c], encoded by CDR4 or PDR5 or PDR5 or SNQ2.
- ATP [mitochondrion] + H2O [mitochondrion] + trans-tetradec-2-enoyl-CoA [cytoplasm] -> ADP [mitochondrion] + H+ [mitochondrion] + phosphate [mitochondrion] + trans-tetradec-2-enoyl-CoA [mitochondrion]. active diffusion: trans-tetradec-2-enoyl-CoA [m]=>[c], encoded by PXA1.
- 2-(alpha-hydroxyethyl)thiamine diphosphate + ATP + H2O -> pmet_r_1218 in the mitochondrion. active diffusion: 2-(alpha-hydroxyethyl)thiamine diphosphate [m]=>[c] (arm), encoded by MDL1 or MDL2 or STE6.
- pmet_r_1218 [mitochondrion] + 7.8468e-07 prot_W0T4G1 [cytoplasm] -> 2-(alpha-hydroxyethyl)thiamine diphosphate [cytoplasm] + ADP [mitochondrion] + H+ [mitochondrion] + phosphate [mitochondrion]. active diffusion: 2-(alpha-hydroxyethyl)thiamine diphosphate [m]=>[c] (No1), encoded by MDL1.
- pmet_r_1218 [mitochondrion] + 7.8468e-07 prot_W0TFD7 [cytoplasm] -> 2-(alpha-hydroxyethyl)thiamine diphosphate [cytoplasm] + ADP [mitochondrion] + H+ [mitochondrion] + phosphate [mitochondrion]. active diffusion: 2-(alpha-hydroxyethyl)thiamine diphosphate [m]=>[c] (No2), encoded by MDL2.
- pmet_r_1218 [mitochondrion] + 7.8468e-07 prot_W0TB82 [cytoplasm] -> 2-(alpha-hydroxyethyl)thiamine diphosphate [cytoplasm] + ADP [mitochondrion] + H+ [mitochondrion] + phosphate [mitochondrion]. active diffusion: 2-(alpha-hydroxyethyl)thiamine diphosphate [m]=>[c] (No3), encoded by STE6.
- ATP + butanoic acid + H2O -> pmet_r_1222 in the cytoplasm. active diffusion: butanoic acid [c]=>[e] (arm), encoded by DNF3 or DRS2 or NEO1 or SPF1 or YPK9.
- pmet_r_1222 [cytoplasm] + 2.1786e-06 prot_W0T657 [cytoplasm] -> ADP [cytoplasm] + butanoic acid [extracellular] + H+ [cytoplasm] + phosphate [cytoplasm]. active diffusion: butanoic acid [c]=>[e] (No1), encoded by DNF3.
- pmet_r_1222 [cytoplasm] + 2.1786e-06 prot_W0TAW2 [cytoplasm] -> ADP [cytoplasm] + butanoic acid [extracellular] + H+ [cytoplasm] + phosphate [cytoplasm]. active diffusion: butanoic acid [c]=>[e] (No2), encoded by DRS2.
- pmet_r_1222 [cytoplasm] + 2.1786e-06 prot_W0TIS0 [cytoplasm] -> ADP [cytoplasm] + butanoic acid [extracellular] + H+ [cytoplasm] + phosphate [cytoplasm]. active diffusion: butanoic acid [c]=>[e] (No3), encoded by NEO1.
- pmet_r_1222 [cytoplasm] + 1.1111e-05 prot_W0T427 [cytoplasm] -> ADP [cytoplasm] + butanoic acid [extracellular] + H+ [cytoplasm] + phosphate [cytoplasm]. active diffusion: butanoic acid [c]=>[e] (No4), encoded by SPF1.
- pmet_r_1222 [cytoplasm] + 1.1111e-05 prot_W0TFR6 [cytoplasm] -> ADP [cytoplasm] + butanoic acid [extracellular] + H+ [cytoplasm] + phosphate [cytoplasm]. active diffusion: butanoic acid [c]=>[e] (No5), encoded by YPK9.
- ATP + fecosterol + H2O -> pmet_r_1240 in the cytoplasm. active diffusion: fecosterol [c]=>[e] (arm), encoded by DNF3 or DRS2 or NEO1 or SPF1 or YPK9.
- 2.1786e-06 prot_W0T657 [cytoplasm] + pmet_r_1240 [cytoplasm] -> ADP [cytoplasm] + fecosterol [extracellular] + H+ [cytoplasm] + phosphate [cytoplasm]. active diffusion: fecosterol [c]=>[e] (No1), encoded by DNF3.
- 2.1786e-06 prot_W0TAW2 [cytoplasm] + pmet_r_1240 [cytoplasm] -> ADP [cytoplasm] + fecosterol [extracellular] + H+ [cytoplasm] + phosphate [cytoplasm]. active diffusion: fecosterol [c]=>[e] (No2), encoded by DRS2.
- 2.1786e-06 prot_W0TIS0 [cytoplasm] + pmet_r_1240 [cytoplasm] -> ADP [cytoplasm] + fecosterol [extracellular] + H+ [cytoplasm] + phosphate [cytoplasm]. active diffusion: fecosterol [c]=>[e] (No3), encoded by NEO1.
- 1.1111e-05 prot_W0T427 [cytoplasm] + pmet_r_1240 [cytoplasm] -> ADP [cytoplasm] + fecosterol [extracellular] + H+ [cytoplasm] + phosphate [cytoplasm]. active diffusion: fecosterol [c]=>[e] (No4), encoded by SPF1.
- 1.1111e-05 prot_W0TFR6 [cytoplasm] + pmet_r_1240 [cytoplasm] -> ADP [cytoplasm] + fecosterol [extracellular] + H+ [cytoplasm] + phosphate [cytoplasm]. active diffusion: fecosterol [c]=>[e] (No5), encoded by YPK9.
- ATP + glutathione + H2O -> pmet_r_1241 in the mitochondrion. active diffusion: glutathione [m]=>[c] (arm), encoded by ATM1 or MDL1 or MDL2 or STE6.
- pmet_r_1241 [mitochondrion] + 7.8468e-07 prot_W0T4Z5 [cytoplasm] -> ADP [mitochondrion] + glutathione [cytoplasm] + H+ [mitochondrion] + phosphate [mitochondrion]. active diffusion: glutathione [m]=>[c] (No1), encoded by ATM1.
- 7.8468e-07 prot_W0T4G1 [cytoplasm] + pmet_r_1241 [mitochondrion] -> ADP [mitochondrion] + glutathione [cytoplasm] + H+ [mitochondrion] + phosphate [mitochondrion]. active diffusion: glutathione [m]=>[c] (No2), encoded by MDL1.
- 7.8468e-07 prot_W0TFD7 [cytoplasm] + pmet_r_1241 [mitochondrion] -> ADP [mitochondrion] + glutathione [cytoplasm] + H+ [mitochondrion] + phosphate [mitochondrion]. active diffusion: glutathione [m]=>[c] (No3), encoded by MDL2.
- 7.8468e-07 prot_W0TB82 [cytoplasm] + pmet_r_1241 [mitochondrion] -> ADP [mitochondrion] + glutathione [cytoplasm] + H+ [mitochondrion] + phosphate [mitochondrion]. active diffusion: glutathione [m]=>[c] (No4), encoded by STE6.
- ATP + H2O + histamine -> pmet_r_1243 in the cytoplasm. active diffusion: histamine [c]=>[e] (arm), encoded by BPT1 or CDR4 or MDL1 or MDL2 or PDR5 or PDR5 or SNQ2 or STE6 or YBT1 or YCF1.
- pmet_r_1243 [cytoplasm] + 2.5961e-10 prot_W0T4J7 [cytoplasm] -> ADP [cytoplasm] + H+ [cytoplasm] + histamine [extracellular] + phosphate [cytoplasm]. active diffusion: histamine [c]=>[e] (No1), encoded by BPT1.
- pmet_r_1243 [cytoplasm] + 2.5961e-10 prot_W0T3V0 [cytoplasm] -> ADP [cytoplasm] + H+ [cytoplasm] + histamine [extracellular] + phosphate [cytoplasm]. active diffusion: histamine [c]=>[e] (No2), encoded by CDR4.
- 2.5961e-10 prot_W0T4G1 [cytoplasm] + pmet_r_1243 [cytoplasm] -> ADP [cytoplasm] + H+ [cytoplasm] + histamine [extracellular] + phosphate [cytoplasm]. active diffusion: histamine [c]=>[e] (No3), encoded by MDL1.
- 2.5961e-10 prot_W0TFD7 [cytoplasm] + pmet_r_1243 [cytoplasm] -> ADP [cytoplasm] + H+ [cytoplasm] + histamine [extracellular] + phosphate [cytoplasm]. active diffusion: histamine [c]=>[e] (No4), encoded by MDL2.
- pmet_r_1243 [cytoplasm] + 2.5961e-10 prot_W0TB39 [cytoplasm] -> ADP [cytoplasm] + H+ [cytoplasm] + histamine [extracellular] + phosphate [cytoplasm]. active diffusion: histamine [c]=>[e] (No5), encoded by PDR5.
- pmet_r_1243 [cytoplasm] + 2.5961e-10 prot_W0TDS2 [cytoplasm] -> ADP [cytoplasm] + H+ [cytoplasm] + histamine [extracellular] + phosphate [cytoplasm]. active diffusion: histamine [c]=>[e] (No6), encoded by PDR5.
- pmet_r_1243 [cytoplasm] + 2.5961e-10 prot_W0T4E3 [cytoplasm] -> ADP [cytoplasm] + H+ [cytoplasm] + histamine [extracellular] + phosphate [cytoplasm]. active diffusion: histamine [c]=>[e] (No7), encoded by SNQ2.
- 2.5961e-10 prot_W0TB82 [cytoplasm] + pmet_r_1243 [cytoplasm] -> ADP [cytoplasm] + H+ [cytoplasm] + histamine [extracellular] + phosphate [cytoplasm]. active diffusion: histamine [c]=>[e] (No8), encoded by STE6.
- pmet_r_1243 [cytoplasm] + 2.5961e-10 prot_W0TIS3 [cytoplasm] -> ADP [cytoplasm] + H+ [cytoplasm] + histamine [extracellular] + phosphate [cytoplasm]. active diffusion: histamine [c]=>[e] (No9), encoded by YBT1.
- pmet_r_1243 [cytoplasm] + 2.5961e-10 prot_W0T9U5 [cytoplasm] -> ADP [cytoplasm] + H+ [cytoplasm] + histamine [extracellular] + phosphate [cytoplasm]. active diffusion: histamine [c]=>[e] (No10), encoded by YCF1.
- ATP + H2O + lanosterol -> pmet_r_1276 in the cytoplasm. active diffusion: lanosterol [c]=>[e] (arm), encoded by DNF3 or DRS2 or NEO1 or SPF1 or YPK9.
- 2.1786e-06 prot_W0T657 [cytoplasm] + pmet_r_1276 [cytoplasm] -> ADP [cytoplasm] + H+ [cytoplasm] + lanosterol [extracellular] + phosphate [cytoplasm]. active diffusion: lanosterol [c]=>[e] (No1), encoded by DNF3.
- 2.1786e-06 prot_W0TAW2 [cytoplasm] + pmet_r_1276 [cytoplasm] -> ADP [cytoplasm] + H+ [cytoplasm] + lanosterol [extracellular] + phosphate [cytoplasm]. active diffusion: lanosterol [c]=>[e] (No2), encoded by DRS2.
- 2.1786e-06 prot_W0TIS0 [cytoplasm] + pmet_r_1276 [cytoplasm] -> ADP [cytoplasm] + H+ [cytoplasm] + lanosterol [extracellular] + phosphate [cytoplasm]. active diffusion: lanosterol [c]=>[e] (No3), encoded by NEO1.
- 1.1111e-05 prot_W0T427 [cytoplasm] + pmet_r_1276 [cytoplasm] -> ADP [cytoplasm] + H+ [cytoplasm] + lanosterol [extracellular] + phosphate [cytoplasm]. active diffusion: lanosterol [c]=>[e] (No4), encoded by SPF1.
- 1.1111e-05 prot_W0TFR6 [cytoplasm] + pmet_r_1276 [cytoplasm] -> ADP [cytoplasm] + H+ [cytoplasm] + lanosterol [extracellular] + phosphate [cytoplasm]. active diffusion: lanosterol [c]=>[e] (No5), encoded by YPK9.
- ATP + H2O + laurate -> pmet_r_1277 in the cytoplasm. active diffusion: laurate [c]=>[e] (arm), encoded by DNF3 or DRS2 or NEO1 or SPF1 or YPK9.
- 2.1786e-06 prot_W0T657 [cytoplasm] + pmet_r_1277 [cytoplasm] -> ADP [cytoplasm] + H+ [cytoplasm] + laurate [extracellular] + phosphate [cytoplasm]. active diffusion: laurate [c]=>[e] (No1), encoded by DNF3.
- 2.1786e-06 prot_W0TAW2 [cytoplasm] + pmet_r_1277 [cytoplasm] -> ADP [cytoplasm] + H+ [cytoplasm] + laurate [extracellular] + phosphate [cytoplasm]. active diffusion: laurate [c]=>[e] (No2), encoded by DRS2.
- 2.1786e-06 prot_W0TIS0 [cytoplasm] + pmet_r_1277 [cytoplasm] -> ADP [cytoplasm] + H+ [cytoplasm] + laurate [extracellular] + phosphate [cytoplasm]. active diffusion: laurate [c]=>[e] (No3), encoded by NEO1.
- 1.1111e-05 prot_W0T427 [cytoplasm] + pmet_r_1277 [cytoplasm] -> ADP [cytoplasm] + H+ [cytoplasm] + laurate [extracellular] + phosphate [cytoplasm]. active diffusion: laurate [c]=>[e] (No4), encoded by SPF1.
- 1.1111e-05 prot_W0TFR6 [cytoplasm] + pmet_r_1277 [cytoplasm] -> ADP [cytoplasm] + H+ [cytoplasm] + laurate [extracellular] + phosphate [cytoplasm]. active diffusion: laurate [c]=>[e] (No5), encoded by YPK9.
- ATP + H2O + TDP -> pmet_r_1296 in the mitochondrion. active diffusion: TDP [m]=>[c] (arm), encoded by MDL1 or MDL2 or STE6.
- 7.8468e-07 prot_W0T4G1 [cytoplasm] + pmet_r_1296 [mitochondrion] -> ADP [mitochondrion] + H+ [mitochondrion] + phosphate [mitochondrion] + TDP [cytoplasm]. active diffusion: TDP [m]=>[c] (No1), encoded by MDL1.
- 7.8468e-07 prot_W0TFD7 [cytoplasm] + pmet_r_1296 [mitochondrion] -> ADP [mitochondrion] + H+ [mitochondrion] + phosphate [mitochondrion] + TDP [cytoplasm]. active diffusion: TDP [m]=>[c] (No2), encoded by MDL2.
- 7.8468e-07 prot_W0TB82 [cytoplasm] + pmet_r_1296 [mitochondrion] -> ADP [mitochondrion] + H+ [mitochondrion] + phosphate [mitochondrion] + TDP [cytoplasm]. active diffusion: TDP [m]=>[c] (No3), encoded by STE6.
- ATP + H2O + thiamine -> pmet_r_1297 in the cytoplasm. active diffusion: thiamine [c]=>[e] (arm), encoded by BPT1 or CDR4 or MDL1 or MDL2 or PDR5 or PDR5 or SNQ2 or STE6 or YBT1 or YCF1.
- 7.8468e-07 prot_W0T4J7 [cytoplasm] + pmet_r_1297 [cytoplasm] -> ADP [cytoplasm] + H+ [cytoplasm] + phosphate [cytoplasm] + thiamine [extracellular]. active diffusion: thiamine [c]=>[e] (No1), encoded by BPT1.
- 7.8468e-07 prot_W0T3V0 [cytoplasm] + pmet_r_1297 [cytoplasm] -> ADP [cytoplasm] + H+ [cytoplasm] + phosphate [cytoplasm] + thiamine [extracellular]. active diffusion: thiamine [c]=>[e] (No2), encoded by CDR4.
- 7.8468e-07 prot_W0T4G1 [cytoplasm] + pmet_r_1297 [cytoplasm] -> ADP [cytoplasm] + H+ [cytoplasm] + phosphate [cytoplasm] + thiamine [extracellular]. active diffusion: thiamine [c]=>[e] (No3), encoded by MDL1.
- 7.8468e-07 prot_W0TFD7 [cytoplasm] + pmet_r_1297 [cytoplasm] -> ADP [cytoplasm] + H+ [cytoplasm] + phosphate [cytoplasm] + thiamine [extracellular]. active diffusion: thiamine [c]=>[e] (No4), encoded by MDL2.
- 7.8468e-07 prot_W0TB39 [cytoplasm] + pmet_r_1297 [cytoplasm] -> ADP [cytoplasm] + H+ [cytoplasm] + phosphate [cytoplasm] + thiamine [extracellular]. active diffusion: thiamine [c]=>[e] (No5), encoded by PDR5.
- 7.8468e-07 prot_W0TDS2 [cytoplasm] + pmet_r_1297 [cytoplasm] -> ADP [cytoplasm] + H+ [cytoplasm] + phosphate [cytoplasm] + thiamine [extracellular]. active diffusion: thiamine [c]=>[e] (No6), encoded by PDR5.
- 7.8468e-07 prot_W0T4E3 [cytoplasm] + pmet_r_1297 [cytoplasm] -> ADP [cytoplasm] + H+ [cytoplasm] + phosphate [cytoplasm] + thiamine [extracellular]. active diffusion: thiamine [c]=>[e] (No7), encoded by SNQ2.
- 7.8468e-07 prot_W0TB82 [cytoplasm] + pmet_r_1297 [cytoplasm] -> ADP [cytoplasm] + H+ [cytoplasm] + phosphate [cytoplasm] + thiamine [extracellular]. active diffusion: thiamine [c]=>[e] (No8), encoded by STE6.
- 7.8468e-07 prot_W0TIS3 [cytoplasm] + pmet_r_1297 [cytoplasm] -> ADP [cytoplasm] + H+ [cytoplasm] + phosphate [cytoplasm] + thiamine [extracellular]. active diffusion: thiamine [c]=>[e] (No9), encoded by YBT1.
- 7.8468e-07 prot_W0T9U5 [cytoplasm] + pmet_r_1297 [cytoplasm] -> ADP [cytoplasm] + H+ [cytoplasm] + phosphate [cytoplasm] + thiamine [extracellular]. active diffusion: thiamine [c]=>[e] (No10), encoded by YCF1.
- ATP + H2O + vitamin D3 -> pmet_r_1307 in the cytoplasm. active diffusion: vitamin D3 [c]=>[e] (arm), encoded by DNF3 or DRS2 or NEO1 or SPF1 or YPK9.
- 2.1786e-06 prot_W0T657 [cytoplasm] + pmet_r_1307 [cytoplasm] -> ADP [cytoplasm] + H+ [cytoplasm] + phosphate [cytoplasm] + vitamin D3 [extracellular]. active diffusion: vitamin D3 [c]=>[e] (No1), encoded by DNF3.
- 2.1786e-06 prot_W0TAW2 [cytoplasm] + pmet_r_1307 [cytoplasm] -> ADP [cytoplasm] + H+ [cytoplasm] + phosphate [cytoplasm] + vitamin D3 [extracellular]. active diffusion: vitamin D3 [c]=>[e] (No2), encoded by DRS2.
- 2.1786e-06 prot_W0TIS0 [cytoplasm] + pmet_r_1307 [cytoplasm] -> ADP [cytoplasm] + H+ [cytoplasm] + phosphate [cytoplasm] + vitamin D3 [extracellular]. active diffusion: vitamin D3 [c]=>[e] (No3), encoded by NEO1.
- 1.1111e-05 prot_W0T427 [cytoplasm] + pmet_r_1307 [cytoplasm] -> ADP [cytoplasm] + H+ [cytoplasm] + phosphate [cytoplasm] + vitamin D3 [extracellular]. active diffusion: vitamin D3 [c]=>[e] (No4), encoded by SPF1.
- 1.1111e-05 prot_W0TFR6 [cytoplasm] + pmet_r_1307 [cytoplasm] -> ADP [cytoplasm] + H+ [cytoplasm] + phosphate [cytoplasm] + vitamin D3 [extracellular]. active diffusion: vitamin D3 [c]=>[e] (No5), encoded by YPK9.
- adenosine [cytoplasm] + ATP [cytoplasm] + H2O [cytoplasm] -> adenosine [extracellular] + ADP [cytoplasm] + H+ [cytoplasm] + phosphate [cytoplasm]. active diffusion: adenosine [c]=>[e], encoded by ADP1 or CDR4 or PDR5 or PDR5 or SNQ2.
- adenosine [extracellular] + ATP [cytoplasm] + H2O [cytoplasm] -> adenosine [cytoplasm] + ADP [cytoplasm] + H+ [cytoplasm] + phosphate [cytoplasm]. active diffusion: adenosine [e]=>[c], encoded by CDR4 or PDR5 or PDR5 or SNQ2.
- ATP [cytoplasm] + D-glucitol [extracellular] + H2O [cytoplasm] -> ADP [cytoplasm] + D-glucitol [cytoplasm] + H+ [cytoplasm] + phosphate [cytoplasm]. active diffusion: D-glucitol [e]=>[c], encoded by CDR4 or PDR5 or PDR5 or SNQ2.
- ATP + D-glucitol + H2O -> pmet_r_1223 in the cytoplasm. active diffusion: D-glucitol [c]=>[e] (arm), encoded by COX7 or KLMA_30456 or KLMA_40511 or KLMA_60198 or KLMA_70295 or MDJ2 or PXA1 or SBH1 or SDH4 or SEC61 or SEC66 or SRP102 or SSH1 or TIM17 or TIM18 or TIM21 or TIM22 or TOM20 or YET1 or YET3.
- 1.8519e-07 prot_W0THT4 [cytoplasm] + pmet_r_1223 [cytoplasm] -> ADP [cytoplasm] + D-glucitol [extracellular] + H+ [cytoplasm] + phosphate [cytoplasm]. active diffusion: D-glucitol [c]=>[e] (No1), encoded by COX7.
- pmet_r_1223 [cytoplasm] + 1.8519e-07 prot_W0TAB0 [cytoplasm] -> ADP [cytoplasm] + D-glucitol [extracellular] + H+ [cytoplasm] + phosphate [cytoplasm]. active diffusion: D-glucitol [c]=>[e] (No2), encoded by KLMA_30456.
- 1.8519e-07 prot_W0TAU7 [cytoplasm] + pmet_r_1223 [cytoplasm] -> ADP [cytoplasm] + D-glucitol [extracellular] + H+ [cytoplasm] + phosphate [cytoplasm]. active diffusion: D-glucitol [c]=>[e] (No3), encoded by KLMA_40511.
- 1.8519e-07 prot_W0THA2 [cytoplasm] + pmet_r_1223 [cytoplasm] -> ADP [cytoplasm] + D-glucitol [extracellular] + H+ [cytoplasm] + phosphate [cytoplasm]. active diffusion: D-glucitol [c]=>[e] (No4), encoded by KLMA_60198.
- pmet_r_1223 [cytoplasm] + 1.8519e-07 prot_W0TGE2 [cytoplasm] -> ADP [cytoplasm] + D-glucitol [extracellular] + H+ [cytoplasm] + phosphate [cytoplasm]. active diffusion: D-glucitol [c]=>[e] (No5), encoded by KLMA_70295.
- pmet_r_1223 [cytoplasm] + 1.8519e-07 prot_W0TAF5 [cytoplasm] -> ADP [cytoplasm] + D-glucitol [extracellular] + H+ [cytoplasm] + phosphate [cytoplasm]. active diffusion: D-glucitol [c]=>[e] (No6), encoded by MDJ2.
- pmet_r_1223 [cytoplasm] + 1.8519e-07 prot_W0T760 [cytoplasm] -> ADP [cytoplasm] + D-glucitol [extracellular] + H+ [cytoplasm] + phosphate [cytoplasm]. active diffusion: D-glucitol [c]=>[e] (No7), encoded by PXA1.
- pmet_r_1223 [cytoplasm] + 1.8519e-07 prot_W0THU9 [cytoplasm] -> ADP [cytoplasm] + D-glucitol [extracellular] + H+ [cytoplasm] + phosphate [cytoplasm]. active diffusion: D-glucitol [c]=>[e] (No8), encoded by SBH1.
- 1.8519e-07 prot_W0TGF8 [cytoplasm] + pmet_r_1223 [cytoplasm] -> ADP [cytoplasm] + D-glucitol [extracellular] + H+ [cytoplasm] + phosphate [cytoplasm]. active diffusion: D-glucitol [c]=>[e] (No9), encoded by SDH4.
- pmet_r_1223 [cytoplasm] + 1.8519e-07 prot_W0T5J3 [cytoplasm] -> ADP [cytoplasm] + D-glucitol [extracellular] + H+ [cytoplasm] + phosphate [cytoplasm]. active diffusion: D-glucitol [c]=>[e] (No10), encoded by SEC61.
- pmet_r_1223 [cytoplasm] + 1.8519e-07 prot_W0T5W0 [cytoplasm] -> ADP [cytoplasm] + D-glucitol [extracellular] + H+ [cytoplasm] + phosphate [cytoplasm]. active diffusion: D-glucitol [c]=>[e] (No11), encoded by SEC66.
- pmet_r_1223 [cytoplasm] + 1.8519e-07 prot_W0T6V7 [cytoplasm] -> ADP [cytoplasm] + D-glucitol [extracellular] + H+ [cytoplasm] + phosphate [cytoplasm]. active diffusion: D-glucitol [c]=>[e] (No12), encoded by SRP102.
- pmet_r_1223 [cytoplasm] + 1.8519e-07 prot_W0TD45 [cytoplasm] -> ADP [cytoplasm] + D-glucitol [extracellular] + H+ [cytoplasm] + phosphate [cytoplasm]. active diffusion: D-glucitol [c]=>[e] (No13), encoded by SSH1.
- pmet_r_1223 [cytoplasm] + 1.8519e-07 prot_W0T3K1 [cytoplasm] -> ADP [cytoplasm] + D-glucitol [extracellular] + H+ [cytoplasm] + phosphate [cytoplasm]. active diffusion: D-glucitol [c]=>[e] (No14), encoded by TIM17.
- pmet_r_1223 [cytoplasm] + 1.8519e-07 prot_W0TDY6 [cytoplasm] -> ADP [cytoplasm] + D-glucitol [extracellular] + H+ [cytoplasm] + phosphate [cytoplasm]. active diffusion: D-glucitol [c]=>[e] (No15), encoded by TIM18.
- pmet_r_1223 [cytoplasm] + 1.8519e-07 prot_W0TFH9 [cytoplasm] -> ADP [cytoplasm] + D-glucitol [extracellular] + H+ [cytoplasm] + phosphate [cytoplasm]. active diffusion: D-glucitol [c]=>[e] (No16), encoded by TIM21.
- pmet_r_1223 [cytoplasm] + 1.8519e-07 prot_W0TAR1 [cytoplasm] -> ADP [cytoplasm] + D-glucitol [extracellular] + H+ [cytoplasm] + phosphate [cytoplasm]. active diffusion: D-glucitol [c]=>[e] (No17), encoded by TIM22.
- pmet_r_1223 [cytoplasm] + 1.8519e-07 prot_W0TFA3 [cytoplasm] -> ADP [cytoplasm] + D-glucitol [extracellular] + H+ [cytoplasm] + phosphate [cytoplasm]. active diffusion: D-glucitol [c]=>[e] (No18), encoded by TOM20.
- pmet_r_1223 [cytoplasm] + 1.8519e-07 prot_W0TBF3 [cytoplasm] -> ADP [cytoplasm] + D-glucitol [extracellular] + H+ [cytoplasm] + phosphate [cytoplasm]. active diffusion: D-glucitol [c]=>[e] (No19), encoded by YET1.
- pmet_r_1223 [cytoplasm] + 1.8519e-07 prot_W0TBT5 [cytoplasm] -> ADP [cytoplasm] + D-glucitol [extracellular] + H+ [cytoplasm] + phosphate [cytoplasm]. active diffusion: D-glucitol [c]=>[e] (No20), encoded by YET3.
- ATP [cytoplasm] + D-mannitol [extracellular] + H2O [cytoplasm] -> ADP [cytoplasm] + D-mannitol [cytoplasm] + H+ [cytoplasm] + phosphate [cytoplasm]. active diffusion: D-mannitol [e]<=>[c], encoded by CDR4 or PDR5 or PDR5 or SNQ2.
- ATP + D-mannitol + H2O -> pmet_r_1225 in the cytoplasm. active diffusion: D-mannitol [c]=>[e] (arm), encoded by COX7 or KLMA_30456 or KLMA_40511 or KLMA_60198 or KLMA_70295 or MDJ2 or PXA1 or SBH1 or SDH4 or SEC61 or SEC66 or SRP102 or SSH1 or TIM17 or TIM18 or TIM21 or TIM22 or TOM20 or YET1 or YET3.
- 1.8519e-07 prot_W0THT4 [cytoplasm] + pmet_r_1225 [cytoplasm] -> ADP [cytoplasm] + D-mannitol [extracellular] + H+ [cytoplasm] + phosphate [cytoplasm]. active diffusion: D-mannitol [c]=>[e] (No1), encoded by COX7.
- 1.8519e-07 prot_W0TAB0 [cytoplasm] + pmet_r_1225 [cytoplasm] -> ADP [cytoplasm] + D-mannitol [extracellular] + H+ [cytoplasm] + phosphate [cytoplasm]. active diffusion: D-mannitol [c]=>[e] (No2), encoded by KLMA_30456.
- 1.8519e-07 prot_W0TAU7 [cytoplasm] + pmet_r_1225 [cytoplasm] -> ADP [cytoplasm] + D-mannitol [extracellular] + H+ [cytoplasm] + phosphate [cytoplasm]. active diffusion: D-mannitol [c]=>[e] (No3), encoded by KLMA_40511.
- 1.8519e-07 prot_W0THA2 [cytoplasm] + pmet_r_1225 [cytoplasm] -> ADP [cytoplasm] + D-mannitol [extracellular] + H+ [cytoplasm] + phosphate [cytoplasm]. active diffusion: D-mannitol [c]=>[e] (No4), encoded by KLMA_60198.
- 1.8519e-07 prot_W0TGE2 [cytoplasm] + pmet_r_1225 [cytoplasm] -> ADP [cytoplasm] + D-mannitol [extracellular] + H+ [cytoplasm] + phosphate [cytoplasm]. active diffusion: D-mannitol [c]=>[e] (No5), encoded by KLMA_70295.
- 1.8519e-07 prot_W0TAF5 [cytoplasm] + pmet_r_1225 [cytoplasm] -> ADP [cytoplasm] + D-mannitol [extracellular] + H+ [cytoplasm] + phosphate [cytoplasm]. active diffusion: D-mannitol [c]=>[e] (No6), encoded by MDJ2.
- 1.8519e-07 prot_W0T760 [cytoplasm] + pmet_r_1225 [cytoplasm] -> ADP [cytoplasm] + D-mannitol [extracellular] + H+ [cytoplasm] + phosphate [cytoplasm]. active diffusion: D-mannitol [c]=>[e] (No7), encoded by PXA1.
- 1.8519e-07 prot_W0THU9 [cytoplasm] + pmet_r_1225 [cytoplasm] -> ADP [cytoplasm] + D-mannitol [extracellular] + H+ [cytoplasm] + phosphate [cytoplasm]. active diffusion: D-mannitol [c]=>[e] (No8), encoded by SBH1.
- 1.8519e-07 prot_W0TGF8 [cytoplasm] + pmet_r_1225 [cytoplasm] -> ADP [cytoplasm] + D-mannitol [extracellular] + H+ [cytoplasm] + phosphate [cytoplasm]. active diffusion: D-mannitol [c]=>[e] (No9), encoded by SDH4.
- 1.8519e-07 prot_W0T5J3 [cytoplasm] + pmet_r_1225 [cytoplasm] -> ADP [cytoplasm] + D-mannitol [extracellular] + H+ [cytoplasm] + phosphate [cytoplasm]. active diffusion: D-mannitol [c]=>[e] (No10), encoded by SEC61.
- 1.8519e-07 prot_W0T5W0 [cytoplasm] + pmet_r_1225 [cytoplasm] -> ADP [cytoplasm] + D-mannitol [extracellular] + H+ [cytoplasm] + phosphate [cytoplasm]. active diffusion: D-mannitol [c]=>[e] (No11), encoded by SEC66.
- 1.8519e-07 prot_W0T6V7 [cytoplasm] + pmet_r_1225 [cytoplasm] -> ADP [cytoplasm] + D-mannitol [extracellular] + H+ [cytoplasm] + phosphate [cytoplasm]. active diffusion: D-mannitol [c]=>[e] (No12), encoded by SRP102.
- 1.8519e-07 prot_W0TD45 [cytoplasm] + pmet_r_1225 [cytoplasm] -> ADP [cytoplasm] + D-mannitol [extracellular] + H+ [cytoplasm] + phosphate [cytoplasm]. active diffusion: D-mannitol [c]=>[e] (No13), encoded by SSH1.
- 1.8519e-07 prot_W0T3K1 [cytoplasm] + pmet_r_1225 [cytoplasm] -> ADP [cytoplasm] + D-mannitol [extracellular] + H+ [cytoplasm] + phosphate [cytoplasm]. active diffusion: D-mannitol [c]=>[e] (No14), encoded by TIM17.
- 1.8519e-07 prot_W0TDY6 [cytoplasm] + pmet_r_1225 [cytoplasm] -> ADP [cytoplasm] + D-mannitol [extracellular] + H+ [cytoplasm] + phosphate [cytoplasm]. active diffusion: D-mannitol [c]=>[e] (No15), encoded by TIM18.
- 1.8519e-07 prot_W0TFH9 [cytoplasm] + pmet_r_1225 [cytoplasm] -> ADP [cytoplasm] + D-mannitol [extracellular] + H+ [cytoplasm] + phosphate [cytoplasm]. active diffusion: D-mannitol [c]=>[e] (No16), encoded by TIM21.
- 1.8519e-07 prot_W0TAR1 [cytoplasm] + pmet_r_1225 [cytoplasm] -> ADP [cytoplasm] + D-mannitol [extracellular] + H+ [cytoplasm] + phosphate [cytoplasm]. active diffusion: D-mannitol [c]=>[e] (No17), encoded by TIM22.
- 1.8519e-07 prot_W0TFA3 [cytoplasm] + pmet_r_1225 [cytoplasm] -> ADP [cytoplasm] + D-mannitol [extracellular] + H+ [cytoplasm] + phosphate [cytoplasm]. active diffusion: D-mannitol [c]=>[e] (No18), encoded by TOM20.
- 1.8519e-07 prot_W0TBF3 [cytoplasm] + pmet_r_1225 [cytoplasm] -> ADP [cytoplasm] + D-mannitol [extracellular] + H+ [cytoplasm] + phosphate [cytoplasm]. active diffusion: D-mannitol [c]=>[e] (No19), encoded by YET1.
- 1.8519e-07 prot_W0TBT5 [cytoplasm] + pmet_r_1225 [cytoplasm] -> ADP [cytoplasm] + D-mannitol [extracellular] + H+ [cytoplasm] + phosphate [cytoplasm]. active diffusion: D-mannitol [c]=>[e] (No20), encoded by YET3.
- ATP [mitochondrion] + decanoate [cytoplasm] + H2O [mitochondrion] -> ADP [mitochondrion] + decanoate [mitochondrion] + H+ [mitochondrion] + phosphate [mitochondrion]. active diffusion: decanoate [c]=>[m], encoded by HRD1 or HRD3 or USA1.
- ATP + decanoate + H2O -> pmet_r_1231 in the mitochondrion. active diffusion: decanoate [m]=>[c] (arm), encoded by COX7 or KLMA_30456 or KLMA_40511 or KLMA_60198 or KLMA_70295 or MDJ2 or SBH1 or SDH4 or SEC61 or SEC66 or SRP102 or SSH1 or TIM17 or TIM18 or TIM21 or TIM22 or TOM20 or YET1 or YET3.
- 1.8519e-07 prot_W0THT4 [cytoplasm] + pmet_r_1231 [mitochondrion] -> ADP [mitochondrion] + decanoate [cytoplasm] + H+ [mitochondrion] + phosphate [mitochondrion]. active diffusion: decanoate [m]=>[c] (No1), encoded by COX7.
- ATP + decanoate + H2O -> pmet_r_1227 in the cytoplasm. active diffusion: decanoate [c]=>[e] (arm), encoded by COX7 or KLMA_30456 or KLMA_40511 or KLMA_60198 or KLMA_70295 or MDJ2 or SBH1 or SDH4 or SEC61 or SEC66 or SRP102 or SSH1 or TIM17 or TIM18 or TIM21 or TIM22 or TOM20 or YET1 or YET3.
- 1.8519e-07 prot_W0THT4 [cytoplasm] + pmet_r_1227 [cytoplasm] -> ADP [cytoplasm] + decanoate [extracellular] + H+ [cytoplasm] + phosphate [cytoplasm]. active diffusion: decanoate [c]=>[e] (No1), encoded by COX7.
- ATP [cytoplasm] + decanoate [extracellular] + H2O [cytoplasm] -> ADP [cytoplasm] + decanoate [cytoplasm] + H+ [cytoplasm] + phosphate [cytoplasm]. active diffusion: decanoate [e]=>[c], encoded by HRD1 or HRD3 or USA1.
- ATP + decanoate + H2O -> pmet_r_1229 in the extracellular. active diffusion: decanoate [e]=>[c] (arm), encoded by COX7 or KLMA_30456 or KLMA_40511 or KLMA_60198 or KLMA_70295 or MDJ2 or SBH1 or SDH4 or SEC61 or SEC66 or SRP102 or SSH1 or TIM17 or TIM18 or TIM21 or TIM22 or TOM20 or YET1 or YET3.
- 1.8519e-07 prot_W0THT4 [cytoplasm] + pmet_r_1229 [extracellular] -> ADP [extracellular] + decanoate [cytoplasm] + H+ [extracellular] + phosphate [extracellular]. active diffusion: decanoate [e]=>[c] (No1), encoded by COX7.
- 1.8519e-07 prot_W0TAB0 [cytoplasm] + pmet_r_1229 [extracellular] -> ADP [extracellular] + decanoate [cytoplasm] + H+ [extracellular] + phosphate [extracellular]. active diffusion: decanoate [e]=>[c] (No2), encoded by KLMA_30456.
- 1.8519e-07 prot_W0TAU7 [cytoplasm] + pmet_r_1229 [extracellular] -> ADP [extracellular] + decanoate [cytoplasm] + H+ [extracellular] + phosphate [extracellular]. active diffusion: decanoate [e]=>[c] (No3), encoded by KLMA_40511.
- 1.8519e-07 prot_W0THA2 [cytoplasm] + pmet_r_1229 [extracellular] -> ADP [extracellular] + decanoate [cytoplasm] + H+ [extracellular] + phosphate [extracellular]. active diffusion: decanoate [e]=>[c] (No4), encoded by KLMA_60198.
- 1.8519e-07 prot_W0TGE2 [cytoplasm] + pmet_r_1229 [extracellular] -> ADP [extracellular] + decanoate [cytoplasm] + H+ [extracellular] + phosphate [extracellular]. active diffusion: decanoate [e]=>[c] (No5), encoded by KLMA_70295.
- 1.8519e-07 prot_W0TAF5 [cytoplasm] + pmet_r_1229 [extracellular] -> ADP [extracellular] + decanoate [cytoplasm] + H+ [extracellular] + phosphate [extracellular]. active diffusion: decanoate [e]=>[c] (No6), encoded by MDJ2.
- 1.8519e-07 prot_W0THU9 [cytoplasm] + pmet_r_1229 [extracellular] -> ADP [extracellular] + decanoate [cytoplasm] + H+ [extracellular] + phosphate [extracellular]. active diffusion: decanoate [e]=>[c] (No7), encoded by SBH1.

Subsystem: Transport reaction (active diffusion)